One subsystem of GCA_900475675.1 (dienerlab/2026_strain_course), a genome-scale metabolic model of an organism or community that the file does not name: 6 reactions and 1 gene.

- H2O + Taurocholate → Taurine + Cholate in the extracellular space. Taurocholate amidohydrolase (EC 3.5.1.74), encoded by LS483403_1_598. KEGG R02797; MetaNetX MNXR107729.
- H2O + Glycochenodeoxycholate → Glycine + Chenodiol in the extracellular space. Glycochenodeoxycholate amidohydrolase (EC 3.5.1.24), encoded by LS483403_1_598. KEGG R03975; MetaNetX MNXR108562.
- H2O + Taurochenodeoxycholate → Taurine + Chenodiol in the extracellular space. chenodeoxycholoyltaurine amidohydrolase (EC 3.5.1.74), encoded by LS483403_1_598. KEGG R03977; MetaNetX MNXR108563.
- H2O + Glycodeoxycholate ⇌ Glycine + Deoxycholate in the cytosol. Glycodeoxycholate amidohydrolase (EC 3.5.1.24), encoded by LS483403_1_598. KEGG R04486; MetaNetX MNXR108918.
- H2O + Taurodeoxycholate ⇌ Deoxycholate + Taurine in the cytosol. Taurodeoxycholate amidohydrolase (EC 3.5.1.24), encoded by LS483403_1_598. KEGG R04487; MetaNetX MNXR108919.
- H2O + Glycocholate → Cholate + Glycine in the extracellular space. Glycocholate amidohydrolase (EC 3.5.1.24), encoded by LS483403_1_598. KEGG R05835; MetaNetX MNXR109872.

Subsystem: bile acids deconjugation